Cardiolipin Biosynthesis CL(10:0/a-17:0/21:0/i-22:0) (SMP0179960)

Organism: Homo sapiens
Category: Metabolic

Summary:
Cardiolipin (CL) is an important component of the inner mitochondrial membrane where it constitutes about 20% of the total lipid composition. It is essential for the optimal function of numerous enzymes that are involved in mitochondrial energy metabolism (Wikipedia). Cardiolipin biosynthesis occurs mainly in the mitochondria, but there also exists an alternative synthesis route for CDP-diacylglycerol that takes place in the endoplasmic reticulum. This second route may supplement this pathway. All membrane-localized enzymes are coloured dark green in the image. First, dihydroxyacetone phosphate (or glycerone phosphate) from glycolysis is used by the cytosolic enzyme glycerol-3-phosphate dehydrogenase [NAD(+)] to synthesize sn-glycerol 3-phosphate. Second, the mitochondrial outer membrane enzyme glycerol-3-phosphate acyltransferase esterifies an acyl-group to the sn-1 position of sn-glycerol 3-phosphate to form 1-acyl-sn-glycerol 3-phosphate (lysophosphatidic acid or LPA). Third, the enzyme 1-acyl-sn-glycerol-3-phosphate acyltransferase converts LPA into phosphatidic acid (PA or 1,2-diacyl-sn-glycerol 3-phosphate) by esterifying an acyl-group to the sn-2 position of the glycerol backbone. PA is then transferred to the inner mitochondrial membrane to continue cardiolipin synthesis. Fourth, magnesium-dependent phosphatidate cytidylyltransferase catalyzes the conversion of PA into CDP-diacylglycerol. Fifth, CDP-diacylglycerol--glycerol-3-phosphate 3-phosphatidyltransferase synthesizes phosphatidylglycerophosphate (PGP). Sixth, phosphatidylglycerophosphatase and protein-tyrosine phosphatase dephosphorylates PGP to form phosphatidylglycerol (PG). Last, cardiolipin synthase catalyzes the synthesis of cardiolipin by transferring a phosphatidyl group from a second CDP-diacylglycerol to PG. It requires a divalent metal cation cofactor.

References:
PMID 16678169, PMID 21173190, PMID 22409430, PMID 18238778, PMID 16460752, PMID 24549054, PMID 7772607, PMID 14702039, PMID 17974005